1359159.3 (emmamglass/PATHGENN): Lysine biosynthesis
Organism: Anaplasma phagocytophilum str. HGE2
3 reactions and 3 genes.
The model file names no subsystems; reactions are grouped by the subsystem or pathway that their identifiers have in BiGG, VMH, KEGG or MetaCyc, so a group may be only a fragment of its pathway.
Identifiers like halk:CUU95_12670 are KEGG genes, often of other species, which seem to stand in for this genome's matching genes.

1. UDP-N-acetylmuramoyl-L-alanyl-D-glutamyl-meso-2,6-diaminopimeloyl-D-alanyl-D-alanine synthetase (rxn13914_c), EC 6.3.2.10, 6.3.2.15
   Ala-Ala + UDP-N-acetylmuramoyl-L-alanyl-D-gamma-glutamyl-meso-2-6-diaminopimelate + ATP ⇌ UDP-N-acetylmuramoyl-L-alanyl-D-glutamyl-6-carboxy-L-lysyl-D-alanyl- D-alanine + ADP + Phosphate + H+  (cytosol)
   Genes: halk:CUU95_12670 or thu:AC731_011185

2. N-Succinyl-L-2,6-Diaminoheptanedioate:2-Oxoglutarate Amino-Transferase (rxn03087_c), EC 2.6.1.17
   N-Succinyl-L-2,6-diaminopimelate + 2-Oxoglutarate ⇌ N-Succinyl-L-2-amino-6-oxopimelate + L-Glutamate  (cytosol)
   Genes: aph:APH_0945

3. L-2-Aminoadipate:2-oxoglutarate aminotransferase (rxn01423_c), EC 2.6.1.39
   L-2-Aminoadipate + 2-Oxoglutarate ⇌ L-Glutamate + 2-Oxoadipate  (cytosol)